One subsystem of AGORA2 Pseudomonas fluorescens R124, a genome-scale metabolic model of Pseudomonas fluorescens R124, version 2.01: 7 reactions and 10 genes.
Reactions are grouped by the subsystem they have in other AGORA2 strains.

1. galactonate dehydratase, EC 4.2.1.6
   D-Galactonate -> 2-Dehydro-3-deoxy-D-galactonate + Water  (cytoplasm)
   Genes: I1A_RS19670

2. 2-dehydro-3-deoxygalactonokinase, EC 2.7.1.58
   2-Dehydro-3-deoxy-D-galactonate + ATP -> 2-Dehydro-3-deoxy-D-galactonate 6-phosphate + ADP + proton  (cytoplasm)
   Genes: I1A_RS19680

3. 2-dehydro-3-deoxy-6-phosphogalactonate aldolase, EC 4.1.2.21
   2-Dehydro-3-deoxy-D-galactonate 6-phosphate <-> Glyceraldehyde 3-phosphate + Pyruvate  (cytoplasm)
   Genes: I1A_RS19675

4. Galactokinase, EC 2.7.1.6
   ATP + D-Galactose -> ADP + D-galactopyranose 1-phosphate + proton  (cytoplasm)

5. UDPglucose-Hexose-1-Phosphate Uridylyltransferase, EC 2.7.7.12
   D-galactopyranose 1-phosphate + UDPglucose <-> D-Glucose 1-phosphate + UDP-D-galactose(2-)  (cytoplasm)

6. UTP-Glucose-1-Phosphate Uridylyltransferase, EC 2.7.7.9
   D-Glucose 1-phosphate + proton + UTP <-> Diphosphate + UDPglucose  (cytoplasm)
   Genes: I1A_RS14905 or I1A_RS18305

7. UDPglucose 4-Epimerase, EC 5.1.3.2
   UDPglucose <-> UDP-D-galactose(2-)  (cytoplasm)
   Genes: I1A_RS19340 or I1A_RS11795 or I1A_RS28505 or I1A_RS24375 or I1A_RS18300

Genes: I1A_RS19680, I1A_RS19675, I1A_RS19670, I1A_RS14905, I1A_RS18305, I1A_RS19340, I1A_RS11795, I1A_RS28505, I1A_RS24375, I1A_RS18300

Subsystem: Galactose metabolism